Lysine degradation in an organism or community that the file does not name
Subsystem of bin86.mdl (vicru93/Community-scale-metabolic-modelling-in-AD), a genome-scale metabolic model of an organism or community that the file does not name. It holds 4 reactions and 8 genes.
The model file names no subsystems; reactions are grouped by the subsystem or pathway that their identifiers have in BiGG, VMH, KEGG or MetaCyc, so a group may be only a fragment of its pathway.

1. L-Lysine 2,3-aminomutase, EC 5.4.3.2
   L-Lysine ⇌ L-beta-Lysine  (cytosol)
   Genes: bin86.fa_assembly.RAST.CDS.243 and bin86.fa_assembly.RAST.CDS.243_mRNA

2. (3S)-3,6-Diaminohexanoate 5,6-aminomutase, EC 5.4.3.3
   L-beta-Lysine ⇌ (3S,5S)-3,5-Diaminocaproate  (cytosol)
   Genes: bin86.fa_assembly.RAST.CDS.246 and bin86.fa_assembly.RAST.CDS.247

3. Butanoyl-CoA:acetoacetate CoA-transferase, EC 2.8.3.9
   Butyrate + Acetoacetyl-CoA → Butyryl-CoA + Acetoacetate  (cytosol)
   Genes: (bin86.fa_assembly.RAST.CDS.248 and bin86.fa_assembly.RAST.CDS.248_mRNA) or (bin86.fa_assembly.RAST.CDS.249 and bin86.fa_assembly.RAST.CDS.249_mRNA)

4. 6-Amino-2-oxohexanoate cyclation
   2-Oxo-6-aminocaproate → H2O + H+ + delta1-Piperideine-2-carboxylate  (cytosol)